gmx (ericamanga/SoybeanSeedModel): Reactions with no subsystem (part 7 of 15)
Organism: an organism or community that the file does not name
2664 reactions and 6118 genes.

- NAD + H2O + 3-aminopropanal → 2 H+ + NADH + beta;-alanine in the cytosol. RXN_12332_c, encoded by GLYMA.06G186300 or GLYMA.05G033500.
- oxygen + H2O + N1-acetylspermine → hydrogen peroxide + spermidine + 3-acetamidopropanal in the cytosol. RXN-12090, encoded by GLYMA.14G209400 or GLYMA.14G216900 or GLYMA.08G303800 or GLYMA.14G032300 or GLYMA.13G153100 or GLYMA.02G240000 or GLYMA.02G282000 or GLYMA.18G116300 or GLYMA.09G185800 or GLYMA.06G250100 or GLYMA.07G090100 or GLYMA.17G255500 or GLYMA.18G045100 or GLYMA.02G159100 or GLYMA.15G276500 or GLYMA.10G090700 or GLYMA.09G227500 or GLYMA.02G018800 or GLYMA.09G063000 or GLYMA.15G169600 or GLYMA.17G055000 or GLYMA.13G104100.
- spermidine + S-adenosyl 3-(methylthio)propylamine → H+ + S-methyl-5'-thioadenosine + thermospermine in the cytosol. RXN-11190, encoded by GLYMA.18G140000 or GLYMA.10G248800 or GLYMA.15G174000 or GLYMA.20G145000.
- spermidine + 3 4-coumaryl-CoA → 3 H+ + 3 coenzyme A + tricoumaroyl spermidine in the cytosol. RXN-11257, encoded by GLYMA.04G040500 or GLYMA.17G061000 or GLYMA.04G058100 or GLYMA.04G039900 or GLYMA.06G041300 or GLYMA.04G040300 or GLYMA.17G061100 or GLYMA.04G040400 or GLYMA.16G039500.
- spermidine + 3 caffeoyl-CoA → 3 H+ + 3 coenzyme A + tricaffeoyl spermidine in the cytosol. RXN-11258, encoded by GLYMA.04G040500 or GLYMA.17G061000 or GLYMA.04G058100 or GLYMA.04G039900 or GLYMA.06G041300 or GLYMA.04G040300 or GLYMA.17G061100 or GLYMA.04G040400 or GLYMA.16G039500.
- oxygen + H2O + spermidine → hydrogen peroxide + 3-aminopropanal + putrescine in the cytosol. RXN-12089, encoded by GLYMA.14G209400 or GLYMA.14G216900 or GLYMA.08G303800 or GLYMA.14G032300 or GLYMA.13G153100 or GLYMA.02G240000 or GLYMA.02G282000 or GLYMA.18G116300 or GLYMA.09G185800 or GLYMA.06G250100 or GLYMA.07G090100 or GLYMA.17G255500 or GLYMA.18G045100 or GLYMA.02G159100 or GLYMA.15G276500 or GLYMA.10G090700 or GLYMA.09G227500 or GLYMA.02G018800 or GLYMA.09G063000 or GLYMA.15G169600 or GLYMA.17G055000 or GLYMA.13G104100.
- NAD + spermidine → H+ + NADH + dehydrospermidine in the cytosol. RXN-13414, encoded by GLYMA.07G127600.
- spermidine + acetyl-CoA → H+ + coenzyme A + N1-acetylspermidine in the cytosol. SPERMACTRAN-RXN, encoded by GLYMA.19G241600 or GLYMA.10G245300 or GLYMA.20G149300.
- spermidine + S-adenosyl 3-(methylthio)propylamine → H+ + spermine + S-methyl-5'-thioadenosine in the cytosol. SPERMINE-SYNTHASE-RXN, encoded by GLYMA.04G237300 or GLYMA.20G145000 or GLYMA.10G248800 or GLYMA.15G174000 or GLYMA.06G126700 or GLYMA.18G140000.
- oxygen + H2O + spermine → hydrogen peroxide + propane-1,3-diamine + 1-(3-aminopropyl)-4-aminobutanal in the cytosol. RXN-6421, no gene assigned.
- 1-(3-aminopropyl)-4-aminobutanal → H2O + 1-(3-aminopropyl)-pyrrolinium in the cytosol. RXN-6424, no gene assigned.
- 1-(3-aminopropyl)-pyrrolinium → H+ + 1,5-diazabicyclononane in the cytosol. RXN-6425, no gene assigned.
- oxygen + H2O + spermine → hydrogen peroxide + spermidine + 3-aminopropanal in the cytosol. RXN_9015_c, encoded by GLYMA.14G209400 or GLYMA.14G216900 or GLYMA.02G240000 or GLYMA.09G227500 or GLYMA.13G153100 or GLYMA.09G185800 or GLYMA.06G250100 or GLYMA.10G090700 or GLYMA.17G255500 or GLYMA.07G090100 or GLYMA.02G018800 or GLYMA.18G045100 or GLYMA.02G159100 or GLYMA.15G276500 or GLYMA.09G063000 or GLYMA.17G055000 or GLYMA.08G303800 or GLYMA.02G282000 or GLYMA.15G169600 or GLYMA.14G032300 or GLYMA.13G104100 or GLYMA.18G116300.
- acetyl-CoA + L-Serine → coenzyme A + O-acetyl-L-serine in the cytosol. SERINE-O-ACETTRAN-RXN, encoded by GLYMA.02G299100 or GLYMA.02G042000 or GLYMA.16G027700 or GLYMA.16G118800 or GLYMA.17G208800 or GLYMA.11G084100 or GLYMA.18G188200 or GLYMA.07G058800 or GLYMA.01G160000 or GLYMA.18G080000 or GLYMA.14G014700 or GLYMA.08G327400.
- O-acetyl-L-serine + hydrogen selenide → H+ + Acetate + L-selenocysteine in the cytosol. RXN-12726, no gene assigned.
- L-selenocysteine + O-phospho-L-homoserine → phosphate + L-selenocystathionine in the cytosol. RXN-12728, encoded by GLYMA.05G113800 or GLYMA.09G235400 or GLYMA.18G261600.
- H2O + L-selenocystathionine → pyruvate + ammonium + seleno-L-homocysteine in the cytosol. RXN-12729, no gene assigned.
- N5-methyl--tetrahydropteroyl tri-L-glutamate + seleno-L-homocysteine → tetrahydropteroyl tri-L-glutamate + seleno-L-methionine in the cytosol. RXN-12730, no gene assigned.
- L-selenocystathionine → H+ + seleno-L-homocysteine + 2-aminoprop-2-enoate in the cytosol. RXN-15137, no gene assigned.
- (S)-3-hydroxybutanoyl-CoA → H2O + crotonyl-CoA in the cytosol. (S)-3-hydroxybutanoyl-CoA dehydrogenase, encoded by GLYMA.17G034100 or GLYMA.07G239200 or GLYMA.01G088700.
- oxygen + 2-oxoglutarate + codeine → CO2 + succinate + formaldehyde + morphine in the cytosol. RXN-8152, encoded by GLYMA.07G209000 or GLYMA.05G137600 or GLYMA.01G061200 or GLYMA.12G235200 or GLYMA.05G096200 or GLYMA.13G264000 or GLYMA.05G094600 or GLYMA.13G366900 or GLYMA.17G025000 or GLYMA.19G073100 or GLYMA.15G240600 or GLYMA.05G137800 or GLYMA.18G184800 or GLYMA.12G235100 or GLYMA.18G184900 or GLYMA.08G149800 or GLYMA.01G056100 or GLYMA.17G108400 or GLYMA.06G008400 or GLYMA.04G008600 or GLYMA.07G176600 or GLYMA.02G124700 or GLYMA.13G222100 or GLYMA.20G011000 or GLYMA.15G090100.
- oxygen + 2-oxoglutarate + gibberellin A12 → CO2 + succinate + gibberellin A110 in the cytosol. RXN-947, encoded by GLYMA.05G081600 or GLYMA.12G029800 or GLYMA.20G141200 or GLYMA.17G145200 or GLYMA.18G061300 or GLYMA.13G288000 or GLYMA.12G213700 or GLYMA.11G104800 or GLYMA.17G178300 or GLYMA.11G003200 or GLYMA.11G035500 or GLYMA.18G215200 or GLYMA.06G193100 or GLYMA.05G063300 or GLYMA.13G287600 or GLYMA.12G214000 or GLYMA.11G172500.
- oxygen + 2-oxoglutarate + 2,4-dichlorophenoxyacetate → CO2 + succinate + Glyoxalate + 2,4-dichlorophenol in the cytosol. 2,4-dichlorophenoxyacetate alpha;-ketoglutarate dioxygenase, encoded by GLYMA.02G101400.
- oxygen + 2-oxoglutarate + 4-chloro-2-methylphenoxyacetate → CO2 + succinate + Glyoxalate + 2-methyl-4-chlorophenol in the cytosol. RXN-9864, encoded by GLYMA.02G101400.
- oxygen + 2-oxoglutarate + gibberellin A53 → CO2 + succinate + gibberellin A97 in the cytosol. RXN-991, encoded by GLYMA.05G081600 or GLYMA.12G029800 or GLYMA.15G093900 or GLYMA.20G141200 or GLYMA.17G145200 or GLYMA.18G061300 or GLYMA.13G288000 or GLYMA.12G213700 or GLYMA.11G104800 or GLYMA.17G178300 or GLYMA.11G003200 or GLYMA.11G035500 or GLYMA.18G215200 or GLYMA.06G193100 or GLYMA.05G063300 or GLYMA.13G287600 or GLYMA.12G214000 or GLYMA.11G172500.
- oxygen + 2-oxoglutarate + N1-methyladenine → CO2 + succinate + formaldehyde + adenine in the cytosol. RXN0-984, encoded by GLYMA.19G263000 or GLYMA.20G056000 or GLYMA.01G129600.
- oxygen + 2-oxoglutarate + N3-methylcytosine → H+ + CO2 + succinate + formaldehyde + cytosine in the cytosol. RXN0-985, encoded by GLYMA.19G263000 or GLYMA.20G056000 or GLYMA.01G129600.
- H+ + H2O + cytosine → uracil + ammonium in the cytosol. CYTDEAM-RXN, no gene assigned.
- H+ + NADPH + uracil → NADP+ + 5,6-dihydrouracil in the cytosol. 1.3.1.2-RXN, encoded by GLYMA.09G172700 or GLYMA.07G105400.
- H2O + 5,6-dihydrouracil → H+ + 3-ureidopropionate in the cytosol. DIHYDROPYRIMIDINASE-RXN, encoded by GLYMA.08G177500 or GLYMA.15G055500 or GLYMA.02G278600 or GLYMA.14G036000.
- 2 H+ + H2O + 3-ureidopropionate → CO2 + beta;-alanine + ammonium in the cytosol. BETA-UREIDOPROPIONASE-RXN, encoded by GLYMA.07G182100.
- uracil + 5-phospho-alpha;-D-ribose 1-diphosphate → diphosphate + UMP in the cytosol. URACIL-PRIBOSYLTRANS-RXN, encoded by GLYMA.17G214000 or GLYMA.19G051200 or GLYMA.02G302900 or GLYMA.18G073400 or GLYMA.16G058200 or GLYMA.08G333400 or GLYMA.14G011000 or GLYMA.19G089100 or GLYMA.17G129000 or GLYMA.12G160200 or GLYMA.07G168300 or GLYMA.05G047200 or GLYMA.12G141800 or GLYMA.03G069600 or GLYMA.01G099700.
- H2O + UMP → phosphate + uridine in the cytosol. RXN-14025, no gene assigned.
- H2O + uridine → uracil + D-ribofuranose in the cytosol. URIDINE-NUCLEOSIDASE-RXN, encoded by GLYMA.03G193800 or GLYMA.19G193700 or GLYMA.04G126900.
- ATP + uridine → H+ + ADP + UMP in the cytosol. URIDINEKIN-RXN, encoded by GLYMA.17G214000 or GLYMA.19G051200 or GLYMA.02G302900 or GLYMA.18G073400 or GLYMA.16G058200 or GLYMA.08G333400 or GLYMA.14G011000 or GLYMA.19G089100 or GLYMA.17G129000 or GLYMA.01G070300 or GLYMA.20G017000 or GLYMA.17G083300 or GLYMA.02G127400 or GLYMA.07G218600 or GLYMA.05G016700 or GLYMA.12G160200 or GLYMA.19G161200 or GLYMA.07G168300 or GLYMA.05G047200 or GLYMA.12G141800 or GLYMA.03G158800.
- ATP + UMP → UDP + ADP in the cytosol. RXN_12002_c, encoded by GLYMA.09G232300 or GLYMA.12G004200 or GLYMA.05G095600 or GLYMA.15G239100 or GLYMA.05G189900 or GLYMA.10G201400 or GLYMA.08G147500 or GLYMA.10G065100 or GLYMA.20G189000 or GLYMA.03G102700 or GLYMA.07G121000 or GLYMA.13G149900.
- GTP + uridine → H+ + GDP + UMP in the cytosol. GTP:uridine 5'-phosphotransferase, encoded by GLYMA.17G214000 or GLYMA.19G051200 or GLYMA.02G302900 or GLYMA.18G073400 or GLYMA.16G058200 or GLYMA.08G333400 or GLYMA.14G011000 or GLYMA.19G089100 or GLYMA.17G129000 or GLYMA.12G160200 or GLYMA.07G168300 or GLYMA.05G047200 or GLYMA.12G141800.
- phosphate + uridine → uracil + alpha;-D-ribose-1-phosphate in the cytosol. URPHOS-RXN, no gene assigned.
- oxygen + 2-oxoglutarate + 1-ethyladenine → CO2 + succinate + Acetaldehyde + adenine in the cytosol. RXN0-986, encoded by GLYMA.19G263000 or GLYMA.20G056000 or GLYMA.01G129600.
- oxygen + 2-oxoglutarate + gibberellin A19 → H+ + CO2 + succinate + gibberellin A17 in the cytosol. RXN1F-101, no gene assigned.
- oxygen + 2-oxoglutarate + gibberellin A12 → CO2 + succinate + gibberellin A15 (open lactone form) in the cytosol. RXN1F-162, encoded by GLYMA.07G209100 or GLYMA.02G136200 or GLYMA.02G136100 or GLYMA.04G070500 or GLYMA.20G153400 or GLYMA.02G135900 or GLYMA.16G200800 or GLYMA.09G149200 or GLYMA.10G241100 or GLYMA.07G081700 or GLYMA.03G019800.
- oxygen + 2-oxoglutarate + gibberellin A15 (open lactone form) → CO2 + succinate + H2O + gibberellin A24 in the cytosol. RXN1F-163, encoded by GLYMA.07G209100 or GLYMA.02G136200 or GLYMA.02G136100 or GLYMA.04G070500 or GLYMA.20G153400 or GLYMA.02G135900 or GLYMA.16G200800 or GLYMA.09G149200 or GLYMA.10G241100 or GLYMA.07G081700 or GLYMA.03G019800.
- oxygen + 2-oxoglutarate + gibberellin A24 → H+ + CO2 + succinate + gibberellin A25 in the cytosol. RXN1F-99, encoded by GLYMA.07G209100 or GLYMA.02G136200 or GLYMA.02G136100 or GLYMA.04G070500.
- oxygen + 2-oxoglutarate + gibberellin A9 → CO2 + succinate + gibberellin A4 in the cytosol. RXN1F-165, no gene assigned.
- H+ + NADPH + oxygen + gibberellin A4 → NADP+ + H2O + 16alpha;,17-epoxy gibberellin A4 in the cytosol. RXN-11385, encoded by GLYMA.18G218600 or GLYMA.11G201300 or GLYMA.03G106600 or GLYMA.18G218400.
- H+ + NADH + oxygen + gibberellin A4 → NAD + H2O + 16alpha;,17-epoxy gibberellin A4 in the cytosol. RXN-11385, encoded by GLYMA.18G218600 or GLYMA.11G201300 or GLYMA.03G106600 or GLYMA.18G218400.
- oxygen + 2-oxoglutarate + gibberellin A53 → CO2 + succinate + gibberellin44 (open lactone form) in the cytosol. RXN1F-167, encoded by GLYMA.20G153400 or GLYMA.02G135900 or GLYMA.16G200800 or GLYMA.09G149200 or GLYMA.10G241100 or GLYMA.07G209100 or GLYMA.02G136200 or GLYMA.02G136100 or GLYMA.04G070500 or GLYMA.07G081700 or GLYMA.03G019800.
- oxygen + 2-oxoglutarate + gibberellin44 (open lactone form) → CO2 + succinate + H2O + gibberellin A19 in the cytosol. RXN1F-168, encoded by GLYMA.20G153400 or GLYMA.02G135900 or GLYMA.16G200800 or GLYMA.09G149200 or GLYMA.10G241100 or GLYMA.07G209100 or GLYMA.02G136200 or GLYMA.02G136100 or GLYMA.04G070500 or GLYMA.07G081700 or GLYMA.03G019800.
- oxygen + 2-oxoglutarate + gibberellin A20 → CO2 + succinate + gibberellin A1 in the cytosol. RXN1F-170, encoded by GLYMA.11G089300 or GLYMA.13G048500 or GLYMA.13G048100 or GLYMA.14G128400 or GLYMA.13G048200 or GLYMA.17G205300 or GLYMA.04G071000 or GLYMA.06G072600 or GLYMA.01G155400 or GLYMA.07G033800 or GLYMA.15G012100 or GLYMA.13G361700 or GLYMA.08G208300 or GLYMA.09G259800 or GLYMA.08G201400 or GLYMA.09G259600 or GLYMA.03G009600.
- oxygen + 2-oxoglutarate + (+)-dihydrokaempferol → H+ + CO2 + succinate + H2O + kaempferol in the cytosol. RXN1F-93, encoded by GLYMA.07G179800 or GLYMA.07G150900 or GLYMA.18G201900.
- H+ + NADPH + oxygen + kaempferol → NADP+ + H2O + quercetin in the cytosol. kaempferol 3'-monooxygenase, encoded by GLYMA.17G077600 or GLYMA.01G061100.
- UDP-alpha;-D-glucose + kaempferol → H+ + UDP + kaempferol-3-glucoside in the cytosol. RXN1F-461, no gene assigned.
- UDP-alpha;-D-glucose + kaempferol-3-glucoside → H+ + UDP + kaempferol 3-O-beta;-D-glucosyl-(1->2)-glucoside in the cytosol. RXN-8289, no gene assigned.
- 2-oxo-3-phenylpropanoate + L-Tyrosine ⇌ 4-hydroxyphenylpyruvate + L-Phenylalanine in the cytosol. phenylpyruvate aminotransferase, encoded by GLYMA.06G235900 or GLYMA.12G161500 or GLYMA.06G235500.
- H2O + L-Phenylalanine + ATP → H+ + diphosphate + AMP + D-phenylalanine in the cytosol. 5.1.1.11-RXN, encoded by GLYMA.03G021000.
- H+ + L-Phenylalanine + ATP + PHE-tRNAs_c → diphosphate + AMP + L-phenylalanyl-tRNAphe in the cytosol. PHENYLALANINE--TRNA-LIGASE-RXN, encoded by GLYMA.18G291800 or GLYMA.17G083700 or GLYMA.05G172900 or GLYMA.05G016400 or GLYMA.11G117800 or GLYMA.12G043200 or GLYMA.14G092200 or GLYMA.02G091300 or GLYMA.17G231300.
- L-phenylalanyl-tRNAphe + Protein-polymerisation-cost_c + Protein-processing-cost_c + Protein-tranlocation-cost_c → PHE-tRNAs_c in the cytosol. pPHE_biomass, no gene assigned.
- L-Phenylalanine → ammonium + trans-cinnamate in the cytosol. PHENYLALANINE-AMMONIA-LYASE-RXN, encoded by GLYMA.03G181600 or GLYMA.03G181700 or GLYMA.10G209800 or GLYMA.13G145000 or GLYMA.20G180800 or GLYMA.19G182300 or GLYMA.10G058200 or GLYMA.02G309300.
- UDP-alpha;-D-glucose + trans-cinnamate → UDP + trans-cinnamoyl-beta;-D-glucoside in the cytosol. CINNAMATE-GLUCOSYLTRANSFERASE-RXN, encoded by GLYMA.07G254900 or GLYMA.02G105100 or GLYMA.02G104900 or GLYMA.02G104700 or GLYMA.02G105300 or GLYMA.11G000500 or GLYMA.02G104800 or GLYMA.02G104300 or GLYMA.02G104500 or GLYMA.07G215500 or GLYMA.17G166500 or GLYMA.02G104400 or GLYMA.10G262700.
- coenzyme A + ATP + trans-cinnamate → diphosphate + AMP + (E)-cinnamoyl-CoA in the cytosol. RXN-2001, encoded by GLYMA.18G044900 or GLYMA.02G239400 or GLYMA.14G209600 or GLYMA.02G240100 or GLYMA.02G239300 or GLYMA.01G232100 or GLYMA.02G042200 or GLYMA.13G152900 or GLYMA.14G208200 or GLYMA.02G239500 or GLYMA.14G208300 or GLYMA.11G083800 or GLYMA.01G232200 or GLYMA.11G014900.
- S-adenosyl-L-methionine + trans-cinnamate → S-adenosyl-L-homocysteine + methylcinnamate in the cytosol. RXN-6721, no gene assigned.
- H+ + NADPH + oxygen + trans-cinnamate → NADP+ + H2O + 2-coumarate in the cytosol. TRANS-CINNAMATE-2-MONOOXYGENASE-RXN, no gene assigned.
- UDP-alpha;-D-glucose + 2-coumarate → H+ + UDP + trans-beta;-D-glucosyl-2-hydroxycinnamate in the cytosol. 2.4.1.114-RXN, encoded by GLYMA.07G254900 or GLYMA.02G105100 or GLYMA.02G104900 or GLYMA.02G104700 or GLYMA.02G105300 or GLYMA.11G000500 or GLYMA.02G104800.
- trans-beta;-D-glucosyl-2-hydroxycinnamate → cis-coumarinic acid-beta;-D-glucoside in the cytosol. RXN-8035, no gene assigned.
- H2O + cis-coumarinic acid-beta;-D-glucoside → beta;-D-glucose + coumarinate in the cytosol. RXN-8036, encoded by GLYMA.12G222800 or GLYMA.07G258600 or GLYMA.07G258700 or GLYMA.12G222900.
- H+ + coumarinate → H2O + coumarin in the cytosol. RXN-8037, no gene assigned.
- H+ + NADPH + oxygen + trans-cinnamate → NADP+ + H2O + 4-coumarate in the cytosol. TRANS-CINNAMATE-4-MONOOXYGENASE-RXN, encoded by GLYMA.20G114200 or GLYMA.10G275600 or GLYMA.14G205200 or GLYMA.02G236500.
- UDP-alpha;-D-glucose + 4-coumarate → H+ + UDP + 4-O-beta;-D-glucosyl-4-hydroxycinnamate in the cytosol. 2.4.1.126-RXN, encoded by GLYMA.07G254900 or GLYMA.02G105100 or GLYMA.02G104900 or GLYMA.02G104700 or GLYMA.02G105300 or GLYMA.11G000500 or GLYMA.02G104800.
- coenzyme A + 4-coumarate + ATP → 4-coumaryl-CoA + diphosphate + AMP in the cytosol. 4-COUMARATE--COA-LIGASE-RXN, encoded by GLYMA.17G064500 or GLYMA.01G232400 or GLYMA.13G372000 or GLYMA.17G064400 or GLYMA.11G010500 or GLYMA.17G064600 or GLYMA.11G091600 or GLYMA.15G001700 or GLYMA.13G323000 or GLYMA.13G095600 or GLYMA.07G112700 or GLYMA.18G044900 or GLYMA.02G239400 or GLYMA.14G209600 or GLYMA.02G240100 or GLYMA.02G239300 or GLYMA.01G232100 or GLYMA.02G042200 or GLYMA.13G152900 or GLYMA.14G208200 or GLYMA.02G239500 or GLYMA.14G208300 or GLYMA.11G083800 or GLYMA.01G232200 or GLYMA.11G014900 or GLYMA.18G136100.
- 4-coumaryl-CoA + shikimate → coenzyme A + 4-coumaroylshikimate in the cytosol. 2.3.1.133-RXN, encoded by GLYMA.03G078200 or GLYMA.04G040200 or GLYMA.08G003700 or GLYMA.16G180500 or GLYMA.09G134600 or GLYMA.04G040000 or GLYMA.07G021600 or GLYMA.13G371000 or GLYMA.17G171300 or GLYMA.08G220200 or GLYMA.05G092400 or GLYMA.15G002600 or GLYMA.17G152600 or GLYMA.18G029900 or GLYMA.08G003800 or GLYMA.06G041400 or GLYMA.15G241300 or GLYMA.10G061300 or GLYMA.02G067200 or GLYMA.10G060700 or GLYMA.11G166800 or GLYMA.18G103400 or GLYMA.08G311600 or GLYMA.16G039600 or GLYMA.18G103500 or GLYMA.18G059500 or GLYMA.08G311900 or GLYMA.18G104000 or GLYMA.13G072000 or GLYMA.11G166600 or GLYMA.18G113100 or GLYMA.16G148300 or GLYMA.01G112900 or GLYMA.18G103600 or GLYMA.08G312000 or GLYMA.08G311500 or GLYMA.08G311800 or GLYMA.18G104100 or GLYMA.20G045800 or GLYMA.14G061800 or GLYMA.18G059400 or GLYMA.02G254600.
- H+ + NADPH + oxygen + 4-coumaroylshikimate → NADP+ + H2O + caffeoylshikimate in the cytosol. RXN-2581, no gene assigned.
- coenzyme A + caffeoylshikimate → shikimate + caffeoyl-CoA in the cytosol. RXN-2621, encoded by GLYMA.19G244100 or GLYMA.06G118800 or GLYMA.11G227600 or GLYMA.03G246600 or GLYMA.06G097300.
- (S)-malate + caffeoyl-CoA → coenzyme A + phaselate in the cytosol. RXN-10825, encoded by GLYMA.18G059400 or GLYMA.08G311500 or GLYMA.08G312000 or GLYMA.18G113100 or GLYMA.18G104000 or GLYMA.08G311900 or GLYMA.16G039600 or GLYMA.18G103400 or GLYMA.02G067200 or GLYMA.16G148300 or GLYMA.18G059500 or GLYMA.15G241300 or GLYMA.11G166800 or GLYMA.20G045800 or GLYMA.18G104100 or GLYMA.08G311800 or GLYMA.13G072000 or GLYMA.18G103500 or GLYMA.08G311600 or GLYMA.10G060700 or GLYMA.18G103600 or GLYMA.10G061300 or GLYMA.11G166600.
- caffeoyl-CoA + delphinidin 3,3',5-tri-O-beta;-D-glucoside → coenzyme A + delphinidin 3-O-glucosyl-5-O-(caffeoylglucoside-3'-O-glucoside) in the cytosol. RXN-8232, encoded by GLYMA.19G039600 or GLYMA.19G069500.
- caffeoyl-CoA + delphinidin 3-O-glucosyl-5-O-(caffeoylglucoside-3'-O-glucoside) → coenzyme A + gentiodelphin in the cytosol. RXN-8235, encoded by GLYMA.19G039600 or GLYMA.19G069500.
- caffeoyl-CoA + delphinidin 3,5-di-O-beta;-D-glucoside → coenzyme A + delphinidin 3-O-glucosyl-5-O-caffeoylglucoside in the cytosol. RXN-8233, encoded by GLYMA.19G039600 or GLYMA.19G069500.
- UDP-alpha;-D-glucose + delphinidin 3-O-glucosyl-5-O-caffeoylglucoside → H+ + UDP + delphinidin 3-O-glucosyl-5-O-(caffeoylglucoside-3'-O-glucoside) in the cytosol. RXN-8234, no gene assigned.
- H+ + NADPH + 4-coumaryl-CoA → NADP+ + coenzyme A + coumaraldehyde in the cytosol. RXN-1101, no gene assigned.
- H+ + NADPH + coumaraldehyde → NADP+ + COUMARYL-ALCOHOL_c in the cytosol. RXN-1102, no gene assigned.
- H+ + 4-coumaryl-CoA + cyanidin-3-O-beta;-D-glucoside → coenzyme A + cyanidin 3-O-p-coumaroylglucoside in the cytosol. cyanidin 3-O-glucoside-p-coumaroyltransferase, encoded by GLYMA.08G249500 or GLYMA.19G039300 or GLYMA.13G302500 or GLYMA.13G302700 or GLYMA.14G034100 or GLYMA.18G271600 or GLYMA.12G199700 or GLYMA.13G302300 or GLYMA.12G199900 or GLYMA.19G039700 or GLYMA.12G199800.
- UDP-alpha;-D-xylose + cyanidin 3-O-p-coumaroylglucoside → H+ + UDP + cyanidin 3-O-[2"-O-xylosyl) 6"-O-(p-coumaroyl) glucoside in the cytosol. cyanidin 3-O-p-coumaroylglucoside 2-O"-xylosyltransferase, encoded by GLYMA.06G235000.
- UDP-alpha;-D-glucose + cyanidin 3-O-[2"-O-xylosyl) 6"-O-(p-coumaroyl) glucoside → H+ + UDP + cyanidin 3-O-[2"-O-(xylosyl)-6"-O-(p-coumaroyl) glucoside] 5-O-glucoside in the cytosol. cyanidin 3-O-[2"-O-(xylosyl)-6"-O-(p-coumaroyl) glucoside] 5-O-glucosyltransferase, no gene assigned.
- 4-coumaryl-CoA + cyanidin 3-O-[2"-O-(xylosyl) glucoside → coenzyme A + cyanidin 3-O-[2"-O-xylosyl) 6"-O-(p-coumaroyl) glucoside in the cytosol. cyanidin 3-O-glucoside-(2"-O-xyloside) 6"-O-acyltransferase, encoded by GLYMA.08G249500 or GLYMA.19G039300 or GLYMA.13G302500 or GLYMA.13G302700 or GLYMA.14G034100 or GLYMA.18G271600 or GLYMA.12G199700 or GLYMA.13G302300 or GLYMA.12G199900 or GLYMA.19G039700 or GLYMA.12G199800.
- 4-coumaryl-CoA + L-quinate → coenzyme A + trans-5-O-(4-coumaroyl)-D-quinate in the cytosol. RXN-2601, encoded by GLYMA.04G040000 or GLYMA.18G029900 or GLYMA.14G061800 or GLYMA.02G254600 or GLYMA.02G214900.
- H+ + NADPH + oxygen + trans-5-O-(4-coumaroyl)-D-quinate → NADP+ + H2O + trans-5-O-caffeoyl-D-quinate in the cytosol. 1.14.13.36-RXN, encoded by GLYMA.20G172500.
- coenzyme A + trans-5-O-caffeoyl-D-quinate → L-quinate + caffeoyl-CoA in the cytosol. RXN-2622, encoded by GLYMA.04G040000 or GLYMA.18G029900 or GLYMA.14G061800 or GLYMA.08G110000 or GLYMA.05G152500 or GLYMA.02G254600.
- (R)-3-(4-hydroxyphenyl)lactate + 4-coumaryl-CoA → coenzyme A + 4-coumaroyl-4'-hydroxyphenyllactate in the cytosol. RXN-7626, no gene assigned.
- H+ + NADPH + oxygen + 4-coumaroyl-4'-hydroxyphenyllactate → NADP+ + H2O + caffeoyl-4'-hydroxyphenyllactate in the cytosol. RXN-7628, no gene assigned.
- H+ + NADPH + oxygen + caffeoyl-4'-hydroxyphenyllactate → NADP+ + H2O + rosmarinate in the cytosol. RXN-7629, no gene assigned.
- H+ + NADPH + oxygen + 4-coumaroyl-4'-hydroxyphenyllactate → NADP+ + H2O + 4-coumaroyl-3',4'-dihydroxyphenyllactate in the cytosol. RXN-7630, no gene assigned.
- H+ + NADPH + oxygen + 4-coumaroyl-3',4'-dihydroxyphenyllactate → NADP+ + H2O + rosmarinate in the cytosol. RXN-7631, no gene assigned.
- 4-coumaryl-CoA + cyanidin 3,5-di-O-beta;-D-glucoside → coenzyme A + shisonin in the cytosol. RXN-8170, encoded by GLYMA.06G041200.
- 4-coumaryl-CoA + cyanidin-3-O-beta;-D-glucoside → coenzyme A + cyanidin 3-(p-coumaroyl)-glucoside in the cytosol. RXN-8204, encoded by GLYMA.06G041200.
- UDP-alpha;-D-glucose + cyanidin 3-(p-coumaroyl)-glucoside → H+ + UDP + shisonin in the cytosol. RXN-8205, no gene assigned.
- NAD + coenzyme A + H2O + 4-coumaryl-CoA → H+ + NADH + acetyl-CoA + 4-hydroxybenzoyl-CoA in the cytosol. RXN3O-1120, no gene assigned.
- H2O + 4-hydroxybenzoyl-CoA → H+ + coenzyme A + 4-hydroxybenzoate in the cytosol. 3.1.2.23-RXN, no gene assigned.
- UDP-alpha;-D-glucose + 4-hydroxybenzoate → H+ + UDP + 4-(beta;-D-glucosyloxy)benzoate in the cytosol. 2.4.1.194-RXN, encoded by GLYMA.07G254900 or GLYMA.02G105100 or GLYMA.02G104900 or GLYMA.02G104700 or GLYMA.02G105300 or GLYMA.11G000500 or GLYMA.02G104800.
- 4-hydroxybenzoate + all-trans-nonaprenyl diphosphate → diphosphate + 3-nonaprenyl-4-hydroxybenzoate in the cytosol. 4-hydroxybenzoate nonaprenyltransferase, encoded by GLYMA.09G272700 or GLYMA.18G216400.
- 4-hydroxybenzoate + all-trans-octaprenyl diphosphate → diphosphate + 3-octaprenyl-4-hydroxybenzoate in the cytosol. 4OHBENZOATE-OCTAPRENYLTRANSFER-RXN, no gene assigned.
- 4-hydroxybenzoate + all-trans-hexaprenyl diphosphate → diphosphate + 3-hexaprenyl-4-hydroxybenzoate in the cytosol. RXN-9003, no gene assigned.
- 4-hydroxybenzoate + all-trans-heptaprenyl diphosphate → diphosphate + 3-heptaprenyl-4-hydroxybenzoate in the cytosol. RXN-9222, no gene assigned.
- 4-hydroxybenzoate + all-trans-decaprenyl diphosphate → diphosphate + 3-decaprenyl-4-hydroxybenzoate in the cytosol. 4-hydroxybenzoate decaprenyltransferase, no gene assigned.
- H+ + NADPH + oxygen + 4-coumarate → NADP+ + H2O + trans-caffeate in the cytosol. RXN-1103, no gene assigned.
- coenzyme A + ATP + trans-caffeate → diphosphate + AMP + caffeoyl-CoA in the cytosol. RXN-1126, no gene assigned.
- trans-caffeate → cis-caffeate in the cytosol. RXN-8336, no gene assigned.
- H+ + NADPH + 4-hydroxyphenylpyruvate → NADP+ + (R)-3-(4-hydroxyphenyl)lactate in the cytosol. RXN_7622_NADP_c, encoded by GLYMA.15G016100 or GLYMA.07G019900.
- H2O + pyridoxal 5'-phosphate → phosphate + pyridoxal in the cytosol. 3.1.3.74-RXN, encoded by GLYMA.02G138700 or GLYMA.15G036600 or GLYMA.10G139400 or GLYMA.04G110000 or GLYMA.10G248900 or GLYMA.03G065900 or GLYMA.07G133500 or GLYMA.01G098700 or GLYMA.20G144800 or GLYMA.07G206300 or GLYMA.03G083200 or GLYMA.U037200 or GLYMA.12G061300 or GLYMA.17G192300 or GLYMA.13G337900 or GLYMA.03G225500 or GLYMA.11G137800 or GLYMA.19G222500 or GLYMA.18G182800.
- NADP+ + pyridoxine ⇌ H+ + NADPH + pyridoxal in the cytosol. PYRIDOXINE-4-DEHYDROGENASE-RXN, encoded by GLYMA.18G115500 or GLYMA.08G304000 or GLYMA.06G133700.
- ATP + pyridoxal → H+ + ADP + pyridoxal 5'-phosphate in the cytosol. PYRIDOXKIN-RXN, encoded by GLYMA.11G218700 or GLYMA.18G038600.
- D-glyceraldehyde 3-phosphate + ammonium + D-ribose 5-phosphate → H+ + 4 H2O + phosphate + pyridoxal 5'-phosphate in the cytosol. pyridoxal 5prime;-phosphate synthase (glutamine hydrolyzing), encoded by GLYMA.01G116100 or GLYMA.01G112800 or GLYMA.13G225000 or GLYMA.15G087200 or GLYMA.03G060100.
- H2O + fructose 1,6-bisphosphate → phosphate + beta;-D-fructofuranose 6-phosphate in the cytosol. F16BDEPHOS-RXN, encoded by GLYMA.08G067500 or GLYMA.08G182300 or GLYMA.07G182300 or GLYMA.15G050100 or GLYMA.18G193600 or GLYMA.16G168000 or GLYMA.07G142700 or GLYMA.20G166400 or GLYMA.10G225400.
- ATP + beta;-D-fructofuranose 6-phosphate → H+ + ADP + beta;-D-fructose 2,6-bisphosphate in the cytosol. 6-PHOSPHOFRUCTO-2-KINASE-RXN, encoded by GLYMA.02G228700 or GLYMA.14G195700 or GLYMA.11G172000 or GLYMA.18G060600 or GLYMA.06G028800 or GLYMA.11G169700 or GLYMA.11G172200.
- H2O + beta;-D-fructose 2,6-bisphosphate → phosphate + beta;-D-fructofuranose 6-phosphate in the cytosol. 3.1.3.46-RXN, encoded by GLYMA.11G172200 or GLYMA.06G028800 or GLYMA.02G228700 or GLYMA.14G195700 or GLYMA.11G172000 or GLYMA.18G060600 or GLYMA.11G169700.
- ATP + beta;-D-fructofuranose 6-phosphate → H+ + ADP + fructose 1,6-bisphosphate in the cytosol. 6PFRUCTPHOS-RXN, encoded by GLYMA.06G243200 or GLYMA.09G161200 or GLYMA.14G073100 or GLYMA.04G030600 or GLYMA.12G016500 or GLYMA.11G108900 or GLYMA.05G224900 or GLYMA.02G040300 or GLYMA.06G088600 or GLYMA.04G086900 or GLYMA.08G280700 or GLYMA.01G005400 or GLYMA.07G126400 or GLYMA.08G199800 or GLYMA.08G031700 or GLYMA.15G020900 or GLYMA.20G195700 or GLYMA.13G353400 or GLYMA.07G014300 or GLYMA.01G024800 or GLYMA.18G145500 or GLYMA.07G269500 or GLYMA.10G194300.
- alpha;-D-mannose 6-phosphate ⇌ beta;-D-fructofuranose 6-phosphate in the cytosol. MANNPISOM-RXN, encoded by GLYMA.08G365900 or GLYMA.18G296300 or GLYMA.13G045700 or GLYMA.19G049300.
- D-fructose 6-phosphate ⇌ beta;-D-fructofuranose 6-phosphate in the cytosol. RXN-14812, no gene assigned.
- UDP-alpha;-D-glucose + beta;-D-fructofuranose 6-phosphate → H+ + UDP + sucrose 6F-phosphate in the cytosol. SUCROSE-PHOSPHATE-SYNTHASE-RXN, encoded by GLYMA.04G110200 or GLYMA.17G109700 or GLYMA.14G029100 or GLYMA.13G161600 or GLYMA.08G308600 or GLYMA.06G323700 or GLYMA.18G108100.
- H2O + sucrose 6F-phosphate → phosphate + sucrose in the cytosol. SUCROSE-PHOSPHATASE-RXN, encoded by GLYMA.10G120100 or GLYMA.10G086600 or GLYMA.20G070500.
- alpha;-D-glucose 1-phosphate ⇌ beta;-D-glucose 6-phosphate in the cytosol. PHOSPHOGLUCMUT-RXN, encoded by GLYMA.10G241000 or GLYMA.20G153600.
- alpha;-D-glucose 6-phosphate → beta;-D-fructofuranose 6-phosphate in the cytosol. RXN-6182, no gene assigned.
- UDP-alpha;-D-glucose + alpha;-D-glucose 6-phosphate → H+ + UDP + alpha;,alpha;-trehalose 6-phosphate in the cytosol. TREHALOSE6PSYN-RXN, encoded by GLYMA.06G184200 or GLYMA.08G120800 or GLYMA.15G210100 or GLYMA.01G031900 or GLYMA.06G275600 or GLYMA.17G067800 or GLYMA.07G169000 or GLYMA.05G036100 or GLYMA.02G086200 or GLYMA.18G136200 or GLYMA.05G163600 or GLYMA.08G288600 or GLYMA.10G270800 or GLYMA.12G234200 or GLYMA.13G092500 or GLYMA.13G264600 or GLYMA.20G120300 or GLYMA.02G033500 or GLYMA.07G172000 or GLYMA.12G129800 or GLYMA.04G180900.
- H2O + alpha;,alpha;-trehalose 6-phosphate → phosphate + alpha;,alpha;-trehalose in the cytosol. TREHALOSEPHOSPHA-RXN, encoded by GLYMA.08G137500 or GLYMA.06G318400 or GLYMA.14G171700 or GLYMA.07G165100 or GLYMA.16G025600 or GLYMA.11G239300 or GLYMA.13G088300 or GLYMA.04G103600 or GLYMA.12G005200 or GLYMA.17G138700 or GLYMA.18G018100 or GLYMA.04G237900 or GLYMA.06G104800 or GLYMA.05G179800 or GLYMA.04G119700 or GLYMA.09G231400 or GLYMA.12G146200 or GLYMA.09G146300 or GLYMA.06G126300 or GLYMA.11G168300 or GLYMA.12G129800 or GLYMA.04G180900 or GLYMA.02G086200 or GLYMA.05G036100 or GLYMA.20G120300 or GLYMA.07G172000 or GLYMA.10G270800 or GLYMA.08G288600 or GLYMA.17G067800 or GLYMA.02G033500 or GLYMA.06G275600 or GLYMA.13G092500 or GLYMA.06G184200 or GLYMA.18G136200 or GLYMA.01G031900 or GLYMA.01G092600 or GLYMA.18G108500.
- H2O + alpha;,alpha;-trehalose → beta;-D-glucose + alpha;-D-glucose in the cytosol. TREHALA-RXN, encoded by GLYMA.05G219800.
- ATP + beta;-D-fructofuranose → H+ + ADP + beta;-D-fructofuranose 6-phosphate in the cytosol. fructokinase, encoded by GLYMA.17G182400 or GLYMA.09G144600 or GLYMA.17G257800 or GLYMA.14G218800 or GLYMA.07G124500 or GLYMA.05G110500 or GLYMA.17G156200 or GLYMA.12G021700 or GLYMA.11G015800 or GLYMA.01G226900 or GLYMA.11G095600 or GLYMA.10G034000 or GLYMA.13G120200 or GLYMA.10G240800 or GLYMA.11G127200 or GLYMA.01G109700 or GLYMA.20G153900 or GLYMA.09G266300 or GLYMA.18G224400 or GLYMA.10G176900 or GLYMA.01G062100 or GLYMA.03G074800 or GLYMA.15G029800 or GLYMA.20G213300 or GLYMA.02G120300 or GLYMA.12G051800 or GLYMA.02G245800 or GLYMA.13G344500 or GLYMA.16G200600 or GLYMA.09G148900 or GLYMA.14G215900.
- ATP + beta;-D-fructofuranose → H+ + ADP + beta;-D-fructofuranose 1-phosphate in the cytosol. KETOHEXOKINASE-RXN, encoded by GLYMA.10G041500.
- H2O + beta;-D-fructofuranose 1-phosphate → phosphate + beta;-D-fructofuranose in the cytosol. RXN0-5186, encoded by GLYMA.03G230900 or GLYMA.08G134300 or GLYMA.05G177000 or GLYMA.16G093200.
- 2 raffinose → stachyose + sucrose in the cytosol. RXN-8287, encoded by GLYMA.09G273400 or GLYMA.16G220400 or GLYMA.18G215700 or GLYMA.03G002000.
- 2 verbascose → stachyose + ajugose in the cytosol. RXN-8285, encoded by GLYMA.09G273400 or GLYMA.16G220400 or GLYMA.18G215700 or GLYMA.03G002000.
- H2O + verbascose → stachyose + alpha;-D-galactose in the cytosol. Verbascose-Degradation, no gene assigned.
- UDP-alpha;-D-galactose ⇌ UDP-alpha;-D-galactofuranose in the cytosol. GALPMUT-RXN, no gene assigned.
- UDP-alpha;-D-galactose + soyasapogenol B-3-O-beta;-glucuronide → H+ + UDP + soyasaponin III in the cytosol. soyasapogenol B glucuronide galactosyltransferase, encoded by GLYMA.18G208300 or GLYMA.09G280500 or GLYMA.15G221300 or GLYMA.11G053400 or GLYMA.20G109300 or GLYMA.18G208600 or GLYMA.18G208500 or GLYMA.10G280300 or GLYMA.09G280400 or GLYMA.01G046300 or GLYMA.10G280400 or GLYMA.01G188800 or GLYMA.18G208400 or G-12775.
- UDP-L-rhamnose + soyasaponin III → H+ + UDP + soyasaponin I in the cytosol. soyasaponinIII rhamnosyltransferase, encoded by GLYMA.18G148500 or GLYMA.16G033300 or GLYMA.08G181000 or GLYMA.07G067200 or GLYMA.10G104700 or GLYMA.18G148200 or GLYMA.16G033200 or GLYMA.15G051400 or GLYMA.07G067300 or GLYMA.08G277200 or GLYMA.08G278200 or GLYMA.08G277900 or GLYMA.03G103200 or G-12776.
- UDP-alpha;-D-galactose + 1D-chiro-inositol → H+ + UDP + fagopyritol B1 in the cytosol. RXN-8435, encoded by G-9692.
- UDP-alpha;-D-glucose ⇌ UDP-alpha;-D-galactose in the cytosol. UDPGLUCEPIM-RXN, encoded by GLYMA.07G237700 or GLYMA.17G035800 or GLYMA.08G023100 or GLYMA.01G225800 or GLYMA.08G011800 or GLYMA.11G017100 or GLYMA.18G145700 or GLYMA.05G204700 or GLYMA.07G271200 or GLYMA.12G162600 or GLYMA.18G211700 or GLYMA.05G217100.
- H+ + GTP + alpha;-D-glucose 1-phosphate → diphosphate + GDP-alpha;-D-glucose in the cytosol. 2.7.7.34-RXN, no gene assigned.
- GDP-alpha;-D-glucose → H+ + GDP + (1,4-beta-D-glucosyl)n in the cytosol. CELLULOSE_SYNTHASE_GDP_FORMING_RXN_c, encoded by GLYMA.16G165900 or GLYMA.08G145600 or GLYMA.02G080900 or GLYMA.10G223500 or GLYMA.05G187300 or GLYMA.18G098100.
- phosphate + GDP-alpha;-D-glucose → H+ + GDP + glucose-1-phosphate in the cytosol. RXN-10786, encoded by GLYMA.02G292800 or GLYMA.18G092900 or GLYMA.08G319500 or GLYMA.14G021800.
- GDP-alpha;-D-glucose ⇌ GDP-alpha;-D-mannose in the cytosol. GDP-alpha;-D-glucose 2-epimerase, no gene assigned.
- GDP-alpha;-D-mannose → GDP-4-dehydro-alpha;-D-rhamnose + H2O in the cytosol. GDPMANDEHYDRA-RXN, encoded by GLYMA.11G075700 or GLYMA.01G167500.
- H+ + NADPH + GDP-4-dehydro-alpha;-D-rhamnose → NADP+ + GDP-beta;-L-fucose in the cytosol. 1.1.1.271-RXN, encoded by GLYMA.09G280100 or GLYMA.18G208900.
- phosphate + GDP-alpha;-D-mannose → H+ + alpha;-D-mannose 1-phosphate + GDP in the cytosol. MANNPGUANYLTRANGDP-RXN, encoded by GLYMA.02G250800 or GLYMA.14G021800 or GLYMA.14G065900 or GLYMA.02G292800 or GLYMA.18G092900 or GLYMA.08G319500.
- H+ + alpha;-D-mannose 1-phosphate + GTP → diphosphate + GDP-alpha;-D-mannose in the cytosol. 2.7.7.13-RXN, encoded by GLYMA.11G223700 or GLYMA.04G178400 or GLYMA.18G034400 or GLYMA.14G065900 or GLYMA.19G072300 or GLYMA.19G050100 or GLYMA.06G186400 or GLYMA.11G223500 or GLYMA.02G250800.
- GDP-alpha;-D-mannose ⇌ GDP-beta;-L-galactose in the cytosol. RXN-1882, encoded by GLYMA.10G162000 or GLYMA.20G224400 or GLYMA.19G244600 or GLYMA.19G244700 or GLYMA.03G247000.
- GDP-beta;-L-gulose ⇌ GDP-beta;-L-galactose in the cytosol. RXN-7772, encoded by GLYMA.03G247000 or GLYMA.20G224400 or GLYMA.19G244700 or GLYMA.19G244600 or GLYMA.10G162000.
- alpha;-D-mannose 1-phosphate + GDP-beta;-L-galactose → GDP-alpha;-D-mannose + beta;-L-galactose 1-phosphate in the cytosol. RXN4FS-12, encoded by GLYMA.14G021800 or GLYMA.02G292800 or GLYMA.18G092900 or GLYMA.08G319500.
- H2O + beta;-L-galactose 1-phosphate → phosphate + L-galactopyranose in the cytosol. RXNQT-4142, encoded by GLYMA.04G009800 or GLYMA.15G115500 or GLYMA.09G011100 or GLYMA.07G266200 or GLYMA.06G009800.
- NAD + L-galactopyranose → H+ + NADH + L-galactono-1,4-lactone in the cytosol. L-galactose dehydrogenase, encoded by GLYMA.08G064100 or GLYMA.07G185100.
- L-galactono-1,4-lactone + 4 an oxidized c-type cytochrome → 4 H+ + L-dehydro-ascorbate + 4 a reduced c-type cytochrome in the cytosol. RXN-13183, encoded by GLYMA.02G166300 or GLYMA.10G104100.
- H2O + L-dehydro-ascorbate → dehydroascorbate (bicyclic form) in the cytosol. RXN-12862, no gene assigned.
- dehydroascorbate (bicyclic form) → H+ + 2,3-dioxo-L-gulonate in the cytosol. dehydroascorbate hydrolase, no gene assigned.
- 2,3-dioxo-L-gulonate → 2-carboxy-L-xylonolactone in the cytosol. RXN-12870, no gene assigned.
- H2O + 2-carboxy-L-xylonolactone → H+ + 2-carboxy-L-threo-pentonate in the cytosol. RXN-12871, no gene assigned.
- oxygen + 2 L-dehydro-ascorbate → 2 H+ + 2 cyclic-2,3-O-oxalyl-L-threonate in the cytosol. RXN-12869, no gene assigned.
- cyclic-2,3-O-oxalyl-L-threonate ⇌ cyclic- 3,4-O-oxalyl-L-threonate in the cytosol. RXN-12872, no gene assigned.
- GDP-alpha;-D-mannose → GDP-beta;-L-gulose in the cytosol. RXN-7771, encoded by GLYMA.03G247000 or GLYMA.20G224400 or GLYMA.19G244700 or GLYMA.19G244600 or GLYMA.10G162000.
- phosphate + GDP-beta;-L-gulose → H+ + GDP + beta;-L-gulose 1-phosphate in the cytosol. RXN4FS-8, no gene assigned.
- H2O + beta;-L-gulose 1-phosphate → phosphate + L-gulopyranose in the cytosol. RXN4FS-9, no gene assigned.
- NAD + L-gulopyranose → H+ + NADH + L-gulono-1,4-lactone in the cytosol. L-gulose 1-dehydrogenase, no gene assigned.
- oxygen + L-gulono-1,4-lactone → hydrogen peroxide + L-xylo-hex-3-ulono-1,4-lactone in the cytosol. L-gulonolactone oxidase, encoded by GLYMA.16G020100 or GLYMA.17G195100 or GLYMA.16G020000 or GLYMA.07G050900 or GLYMA.19G259300 or GLYMA.16G019900 or GLYMA.03G260600 or GLYMA.19G259400.
- L-xylo-hex-3-ulono-1,4-lactone → H+ + L-ascorbate in the cytosol. RXN-8784, no gene assigned.
- L-ascorbate + 2 an oxidized c-type cytochrome → H+ + L-dehydro-ascorbate + 2 a reduced c-type cytochrome in the cytosol. RXN-12876, no gene assigned.
- 2 H+ + 2 L-ascorbate + violaxanthin → 2 H2O + 2 L-dehydro-ascorbate + zeaxanthin in the cytosol. RXN-13185, encoded by GLYMA.05G184900 or GLYMA.08G142900 or GLYMA.03G253500 or GLYMA.19G251000.